. (ModelSEED/MicrobiomeNotebooks): superpathway of chorismate metabolism
Organism: Phocaeicola vulgatus ATCC 8482
3 reactions and 3 genes.
The model file names no subsystems; reactions are grouped by the subsystem or pathway that their identifiers have in BiGG, VMH, KEGG or MetaCyc, so a group may be only a fragment of its pathway.

1. 1,4-dihydroxy-2-naphthoate octaprenyltransferase (rxn08333_c0), EC 2.5.1.74
   1-4-Dihydroxy-2-naphthoate + Farnesylfarnesylgeraniol -> CO2 + PPi + 2-Demethylmenaquinol 8  (cytosol)
   Genes: FDDJJK_08510

2. S-adenosylmethione:2-demthylmenaquinole methyltransferase (menaquinone 8) (rxn08130_c0), EC 2.1.1.163
   S-Adenosyl-L-methionine + 2-Demethylmenaquinol 8 <-> S-Adenosyl-homocysteine + H+ + Menaquinol 8  (cytosol)
   Genes: FDDJJK_13100

3. GTP 7,8-8,9-dihydrolase (rxn00299_c0), EC 3.5.4.16
   H2O + GTP -> Formate + H+ + 7,8-Dihydroneopterin 3'-triphosphate  (cytosol)
   Genes: FDDJJK_02455